Starch and sucrose metabolism in Kitasatospora setae KM-6054
Subsystem of KBase model GCF_000269985.1, a genome-scale metabolic model of Kitasatospora setae KM-6054. It holds 11 reactions and 16 genes.
The model file names no subsystems; reactions are grouped by the subsystem or pathway that their identifiers have in BiGG, VMH, KEGG or MetaCyc, so a group may be only a fragment of its pathway.

reaction | equation | compartment | EC | gene rule | PMID
rxn00022_c0: maltose glucohydrolase | H2O + Maltose → 2 D-Glucose | cytosol | 3.2.1.20 | (KSE_RS08440 and KSE_RS32875) or KSE_RS11465 | -
rxn08127_c0: Amylomaltase (maltotetraose) | Maltose + Maltotetraose ⇌ D-Glucose + Maltopentaose | cytosol | 2.4.1.25, 2.4.1.8, 3.2.1.20 | KSE_RS27165 | -
rxn01966_c0: alpha,alpha-Trehalose:orthophosphate beta-D-glucosyltransferase | Phosphate + TRHL ⇌ D-Glucose + beta-D-Glucose 1-phosphate | cytosol | 2.4.1.64 | KSE_RS21030 | -
rxn01132_c0: Maltose:phosphate 1-beta-D-glucosyltransferase | Phosphate + Maltose ⇌ D-Glucose + beta-D-Glucose 1-phosphate | cytosol | 2.4.1.8 | KSE_RS21030 | -
rxn08128_c0: Amylomaltase (maltopentaose) | Maltose + Maltopentaose ⇌ D-Glucose + Maltohexaose | cytosol | 2.4.1.25, 2.4.1.8, 3.2.1.20 | KSE_RS27165 | -
rxn08126_c0: Amylomaltase (maltotriose) | Maltose + Amylotriose ⇌ D-Glucose + Maltotetraose | cytosol | 2.4.1.25, 2.4.1.8, 3.2.1.20 | KSE_RS27165 | -
rxn01967_c0: beta-D-Glucose 1-phosphate 1,6-phosphomutase | beta-D-Glucose 1-phosphate ⇌ beta-D-Glucose 6-phosphate | cytosol | 5.4.2.6 | KSE_RS21035 | -
rxn01134_c0: Maltose alpha-D-glucosylmutase | Maltose ⇌ TRHL | cytosol | 5.4.99.16 | KSE_RS37505 and KSE_RS25015 and KSE_RS00430 | -
rxn00020_c0: cellobiose glucohydrolase | H2O + CELB → 2 beta-D-Glucose | cytosol | 3.2.1.21 | KSE_RS03765 and KSE_RS13275 and KSE_RS28590 and KSE_RS01145 and KSE_RS04670 and KSE_RS29500 | -
rxn02004_c0: Trehalose-6-phosphate phosphohydrolase | H2O + Trehalose 6-phosphate → Phosphate + TRHL | cytosol | 3.1.3.12 | KSE_RS21720 | -
rxn00222_c0: cellobiose glucohydrolase | H2O + CELB → 2 D-Glucose | cytosol | 3.2.1.21, 3.2.1.74 | KSE_RS03765 and KSE_RS13275 and KSE_RS28590 and KSE_RS01145 and KSE_RS04670 and KSE_RS29500 | -